Membrane Lipid Metabolism in an organism or community that the file does not name
Subsystem of target_model_Cluster04_nrps (kaist-sbml/gem), a genome-scale metabolic model of an organism or community that the file does not name. It holds 45 reactions and 54 genes.

reaction | equation | compartment | EC | gene rule | PMID
acetyl-CoA acyltransferase (hexadecanoyl-CoA) (r) | 3-Oxooctadecanoyl-CoA + Coenzyme A ⇌ Palmitoyl-CoA (n-C16:0CoA) + Acetyl-CoA | cytoplasm | - | SAP1_RS08925 or SAP1_RS30200 or SAP1_RS18210 or SAP1_RS11745 or SAP1_RS36190 or SAP1_RS08535 or SAP1_RS14895 or SAP1_RS07410 or SAP1_RS31995 or SAP1_RS30200 or SAP1_RS36190 or SAP1_RS08535 or SAP1_RS14895 or SAP1_RS07410 or SAP1_RS31995 | -
acetyl-CoA C-acetyltransferase | 2 Acetyl-CoA ⇌ Coenzyme A + Acetoacetyl-CoA | cytoplasm | 2.3.1.9 | SAP1_RS08925 or SAP1_RS30200 or SAP1_RS18210 or SAP1_RS11745 or SAP1_RS36190 or SAP1_RS08535 or SAP1_RS14895 or SAP1_RS07410 or SAP1_RS31995 or SAP1_RS08925 or SAP1_RS30200 or SAP1_RS18210 or SAP1_RS11745 or SAP1_RS36190 or SAP1_RS08535 or SAP1_RS14895 or SAP1_RS07410 or SAP1_RS31995 or SAP1_RS08925 or SAP1_RS30200 or SAP1_RS18210 or SAP1_RS11745 or SAP1_RS36190 or SAP1_RS08535 or SAP1_RS14895 or SAP1_RS07410 or SAP1_RS31995 | -
3-hydroxyacyl-CoA dehydrogenase (acetoacetyl-CoA) | H+ + Nicotinamide adenine dinucleotide - reduced + Acetoacetyl-CoA ⇌ (S)-3-Hydroxybutanoyl-CoA + Nicotinamide adenine dinucleotide | cytoplasm | 1.1.1.35 | SAP1_RS08920 or SAP1_RS22615 or SAP1_RS34750 or SAP1_RS11750 or SAP1_RS10095 or SAP1_RS14965 | -
acetyl-CoA C-acyltransferase (butanoyl-CoA) (r) | Butanoyl-CoA + Acetyl-CoA ⇌ Coenzyme A + 3-Oxohexanoyl-CoA | cytoplasm | 2.3.1.16, 2.3.1.9 | SAP1_RS08925 or SAP1_RS30200 or SAP1_RS18210 or SAP1_RS11745 or SAP1_RS36190 or SAP1_RS08535 or SAP1_RS14895 or SAP1_RS07410 or SAP1_RS31995 or SAP1_RS30200 or SAP1_RS36190 or SAP1_RS08535 or SAP1_RS14895 or SAP1_RS07410 or SAP1_RS31995 | -
3-hydroxyacyl-CoA dehydrogenase (3-oxohexanoyl-CoA) | H+ + 3-Oxohexanoyl-CoA + Nicotinamide adenine dinucleotide - reduced ⇌ Nicotinamide adenine dinucleotide + (S)-3-Hydroxyhexanoyl-CoA | cytoplasm | 1.1.1.211, 1.1.1.35 | SAP1_RS08920 or SAP1_RS22615 or SAP1_RS34750 or SAP1_RS11750 or SAP1_RS10095 or SAP1_RS14965 | -
3-hydroxyacyl-CoA dehydratase (3-hydroxyhexanoyl-CoA) | (S)-3-Hydroxyhexanoyl-CoA ⇌ H2O + trans-Hex-2-enoyl-CoA | cytoplasm | 4.2.1.17, 4.2.1.74 | SAP1_RS08920 or SAP1_RS22615 or SAP1_RS34750 or SAP1_RS11750 or SAP1_RS10095 or SAP1_RS14965 | -
acyl-CoA dehydrogenase (hexanoyl-CoA) | Flavin adenine dinucleotide oxidized + Hexanoyl-CoA (n-C6:0CoA) ⇌ trans-Hex-2-enoyl-CoA + Flavin adenine dinucleotide reduced | cytoplasm | 1.3.99.3 | SAP1_RS10125 or SAP1_RS34075 or SAP1_RS07395 or SAP1_RS34005 or SAP1_RS35640 or SAP1_RS10125 or SAP1_RS20045 or SAP1_RS04105 or SAP1_RS06840 or SAP1_RS13430 or SAP1_RS27290 or SAP1_RS07235 or SAP1_RS33720 or SAP1_RS27315 or SAP1_RS34005 or SAP1_RS36710 or SAP1_RS25995 | -
acetyl-CoA C-acyltransferase (hexanoyl-CoA) (r) | Hexanoyl-CoA (n-C6:0CoA) + Acetyl-CoA ⇌ 3-Oxooctanoyl-CoA + Coenzyme A | cytoplasm | 2.3.1.9 | SAP1_RS08925 or SAP1_RS30200 or SAP1_RS18210 or SAP1_RS11745 or SAP1_RS36190 or SAP1_RS08535 or SAP1_RS14895 or SAP1_RS07410 or SAP1_RS31995 or SAP1_RS30200 or SAP1_RS36190 or SAP1_RS08535 or SAP1_RS14895 or SAP1_RS07410 or SAP1_RS31995 | -
3-hydroxyacyl-CoA dehydrogenase (3-oxooctanoyl-CoA) | H+ + Nicotinamide adenine dinucleotide - reduced + 3-Oxooctanoyl-CoA ⇌ (S)-3-Hydroxyoctanoyl-CoA + Nicotinamide adenine dinucleotide | cytoplasm | 1.1.1.211, 1.1.1.35 | SAP1_RS08920 or SAP1_RS22615 or SAP1_RS34750 or SAP1_RS11750 or SAP1_RS10095 or SAP1_RS14965 | -
3-hydroxyacyl-CoA dehydratase (3-hydroxyoctanoyl-CoA) | (S)-3-Hydroxyoctanoyl-CoA ⇌ H2O + trans-Oct-2-enoyl-CoA | cytoplasm | 4.2.1.17, 4.2.1.74 | SAP1_RS08920 or SAP1_RS22615 or SAP1_RS34750 or SAP1_RS11750 or SAP1_RS10095 or SAP1_RS14965 | -
acyl-CoA dehydrogenase (octanoyl-CoA) | Octanoyl-CoA (n-C8:0CoA) + Flavin adenine dinucleotide oxidized ⇌ Flavin adenine dinucleotide reduced + trans-Oct-2-enoyl-CoA | cytoplasm | 1.3.3.6, 1.3.8.7, 1.3.8.8 | SAP1_RS10125 or SAP1_RS34075 or SAP1_RS07395 or SAP1_RS34005 or SAP1_RS35640 or SAP1_RS10125 or SAP1_RS20045 or SAP1_RS04105 or SAP1_RS06840 or SAP1_RS13430 or SAP1_RS27290 or SAP1_RS07235 or SAP1_RS33720 or SAP1_RS27315 or SAP1_RS34005 or SAP1_RS36710 or SAP1_RS25995 | -
acetyl-CoA C-acyltransferase (octanoyl-CoA) (r) | Octanoyl-CoA (n-C8:0CoA) + Acetyl-CoA ⇌ Coenzyme A + 3-Oxodecanoyl-CoA | cytoplasm | 2.3.1.16, 2.3.1.9 | SAP1_RS08925 or SAP1_RS30200 or SAP1_RS18210 or SAP1_RS11745 or SAP1_RS36190 or SAP1_RS08535 or SAP1_RS14895 or SAP1_RS07410 or SAP1_RS31995 or SAP1_RS30200 or SAP1_RS36190 or SAP1_RS08535 or SAP1_RS14895 or SAP1_RS07410 or SAP1_RS31995 | -
3-hydroxyacyl-CoA dehydrogenase (3-oxodecanoyl-CoA) | 3-Oxodecanoyl-CoA + Nicotinamide adenine dinucleotide - reduced + H+ ⇌ Nicotinamide adenine dinucleotide + (S)-3-Hydroxydecanoyl-CoA | cytoplasm | 1.1.1.211, 1.1.1.35 | SAP1_RS08920 or SAP1_RS22615 or SAP1_RS34750 or SAP1_RS11750 or SAP1_RS10095 or SAP1_RS14965 | -
3-hydroxyacyl-CoA dehydratase (3-hydroxydecanoyl-CoA) | (S)-3-Hydroxydecanoyl-CoA ⇌ trans-Dec-2-enoyl-CoA + H2O | cytoplasm | 4.2.1.17, 4.2.1.74 | SAP1_RS08920 or SAP1_RS22615 or SAP1_RS34750 or SAP1_RS11750 or SAP1_RS10095 or SAP1_RS14965 | -
acyl-CoA dehydrogenase (decanoyl-CoA) | Decanoyl-CoA (n-C10:0CoA) + Flavin adenine dinucleotide oxidized ⇌ Flavin adenine dinucleotide reduced + trans-Dec-2-enoyl-CoA | cytoplasm | 1.3.99.3 | SAP1_RS10125 or SAP1_RS34075 or SAP1_RS07395 or SAP1_RS34005 or SAP1_RS35640 or SAP1_RS10125 or SAP1_RS20045 or SAP1_RS04105 or SAP1_RS06840 or SAP1_RS13430 or SAP1_RS27290 or SAP1_RS07235 or SAP1_RS33720 or SAP1_RS27315 or SAP1_RS34005 or SAP1_RS36710 or SAP1_RS25995 | -
acetyl-CoA C-acyltransferase (decanoyl-CoA) (r) | Decanoyl-CoA (n-C10:0CoA) + Acetyl-CoA ⇌ Coenzyme A + 3-Oxododecanoyl-CoA | cytoplasm | 2.3.1.9 | SAP1_RS08925 or SAP1_RS30200 or SAP1_RS18210 or SAP1_RS11745 or SAP1_RS36190 or SAP1_RS08535 or SAP1_RS14895 or SAP1_RS07410 or SAP1_RS31995 or SAP1_RS30200 or SAP1_RS36190 or SAP1_RS08535 or SAP1_RS14895 or SAP1_RS07410 or SAP1_RS31995 | -
3-hydroxyacyl-CoA dehydrogenase (3-oxododecanoyl-CoA) | H+ + 3-Oxododecanoyl-CoA + Nicotinamide adenine dinucleotide - reduced ⇌ Nicotinamide adenine dinucleotide + (S)-3-Hydroxydodecanoyl-CoA | cytoplasm | 1.1.1.211, 1.1.1.35 | SAP1_RS08920 or SAP1_RS22615 or SAP1_RS34750 or SAP1_RS11750 or SAP1_RS10095 or SAP1_RS14965 | -
3-hydroxyacyl-CoA dehydratase (3-hydroxydodecanoyl-CoA) | (S)-3-Hydroxydodecanoyl-CoA ⇌ H2O + trans-Dodec-2-enoyl-CoA | cytoplasm | 4.2.1.17, 4.2.1.74 | SAP1_RS08920 or SAP1_RS22615 or SAP1_RS34750 or SAP1_RS11750 or SAP1_RS10095 or SAP1_RS14965 | -
acyl-CoA dehydrogenase (dodecanoyl-CoA) | Dodecanoyl-CoA (n-C12:0CoA) + Flavin adenine dinucleotide oxidized ⇌ trans-Dodec-2-enoyl-CoA + Flavin adenine dinucleotide reduced | cytoplasm | 1.3.3.6, 1.3.8.7, 1.3.8.8 | SAP1_RS10125 or SAP1_RS34075 or SAP1_RS07395 or SAP1_RS34005 or SAP1_RS35640 or SAP1_RS10125 or SAP1_RS20045 or SAP1_RS04105 or SAP1_RS06840 or SAP1_RS13430 or SAP1_RS27290 or SAP1_RS07235 or SAP1_RS33720 or SAP1_RS27315 or SAP1_RS34005 or SAP1_RS36710 or SAP1_RS25995 | -
acetyl-CoA C-acyltransferase (dodecanoyl-CoA) (r) | Dodecanoyl-CoA (n-C12:0CoA) + Acetyl-CoA ⇌ 3-Oxotetradecanoyl-CoA + Coenzyme A | cytoplasm | 2.3.1.16, 2.3.1.9 | SAP1_RS08925 or SAP1_RS30200 or SAP1_RS18210 or SAP1_RS11745 or SAP1_RS36190 or SAP1_RS08535 or SAP1_RS14895 or SAP1_RS07410 or SAP1_RS31995 or SAP1_RS30200 or SAP1_RS36190 or SAP1_RS08535 or SAP1_RS14895 or SAP1_RS07410 or SAP1_RS31995 | -
3-hydroxyacyl-CoA dehydrogenase (3-oxotetradecanoyl-CoA) | 3-Oxotetradecanoyl-CoA + Nicotinamide adenine dinucleotide - reduced + H+ ⇌ (S)-3-Hydroxytetradecanoyl-CoA + Nicotinamide adenine dinucleotide | cytoplasm | 1.1.1.211, 1.1.1.35 | SAP1_RS08920 or SAP1_RS22615 or SAP1_RS34750 or SAP1_RS11750 or SAP1_RS10095 or SAP1_RS14965 | -
3-hydroxyacyl-CoA dehydratase (3-hydroxytetradecanoyl-CoA) | (S)-3-Hydroxytetradecanoyl-CoA ⇌ H2O + trans-Tetradec-2-enoyl-CoA | cytoplasm | 4.2.1.17, 4.2.1.74 | SAP1_RS08920 or SAP1_RS22615 or SAP1_RS34750 or SAP1_RS11750 or SAP1_RS10095 or SAP1_RS14965 | -
acyl-CoA dehydrogenase (tetradecanoyl-CoA) | Flavin adenine dinucleotide oxidized + Tetradecanoyl-CoA (n-C14:0CoA) ⇌ trans-Tetradec-2-enoyl-CoA + Flavin adenine dinucleotide reduced | cytoplasm | 1.3.3.6, 1.3.8.7, 1.3.8.8 | SAP1_RS10125 or SAP1_RS34075 or SAP1_RS07395 or SAP1_RS34005 or SAP1_RS35640 or SAP1_RS10125 or SAP1_RS20045 or SAP1_RS04105 or SAP1_RS06840 or SAP1_RS13430 or SAP1_RS27290 or SAP1_RS07235 or SAP1_RS33720 or SAP1_RS27315 or SAP1_RS34005 or SAP1_RS36710 or SAP1_RS25995 | -
3-cis-2-trans-enoyl-CoA isomerase | Tetradecenoyl-CoA (n-C14:1CoA) ⇌ trans-Tetradec-2-enoyl-CoA | cytoplasm | 5.3.3.8 | SAP1_RS08920 or SAP1_RS22615 or SAP1_RS34750 or SAP1_RS11750 or SAP1_RS10095 or SAP1_RS14965 | -
acetyl-CoA C-acyltransferase (tetradecanoyl-CoA) (r) | Acetyl-CoA + Tetradecanoyl-CoA (n-C14:0CoA) ⇌ 3-Oxohexadecanoyl-CoA + Coenzyme A | cytoplasm | 2.3.1.155, 2.3.1.16, 2.3.1.9 | SAP1_RS08925 or SAP1_RS30200 or SAP1_RS18210 or SAP1_RS11745 or SAP1_RS36190 or SAP1_RS08535 or SAP1_RS14895 or SAP1_RS07410 or SAP1_RS31995 or SAP1_RS30200 or SAP1_RS36190 or SAP1_RS08535 or SAP1_RS14895 or SAP1_RS07410 or SAP1_RS31995 | -
3-hydroxyacyl-CoA dehydrogenase (3-oxohexadecanoyl-CoA) | H+ + Nicotinamide adenine dinucleotide - reduced + 3-Oxohexadecanoyl-CoA ⇌ Nicotinamide adenine dinucleotide + (S)-3-Hydroxyhexadecanoyl-CoA | cytoplasm | 1.1.1.211, 1.1.1.35 | SAP1_RS08920 or SAP1_RS22615 or SAP1_RS34750 or SAP1_RS11750 or SAP1_RS10095 or SAP1_RS14965 | -
3-hydroxyacyl-CoA dehydratase (3-hydroxyhexadecanoyl-CoA) | (S)-3-Hydroxyhexadecanoyl-CoA ⇌ trans-Hexadec-2-enoyl-CoA + H2O | cytoplasm | 4.2.1.17, 4.2.1.74 | SAP1_RS08920 or SAP1_RS22615 or SAP1_RS34750 or SAP1_RS11750 or SAP1_RS10095 or SAP1_RS14965 | -
acyl-CoA dehydrogenase (hexadecanoyl-CoA) | Palmitoyl-CoA (n-C16:0CoA) + Flavin adenine dinucleotide oxidized ⇌ Flavin adenine dinucleotide reduced + trans-Hexadec-2-enoyl-CoA | cytoplasm | 1.3.3.6, 1.3.8.7, 1.3.8.8 | SAP1_RS10125 or SAP1_RS34075 or SAP1_RS07395 or SAP1_RS34005 or SAP1_RS35640 or SAP1_RS10125 or SAP1_RS20045 or SAP1_RS04105 or SAP1_RS06840 or SAP1_RS13430 or SAP1_RS27290 or SAP1_RS07235 or SAP1_RS33720 or SAP1_RS27315 or SAP1_RS34005 or SAP1_RS36710 or SAP1_RS25995 | -
3-cis-2-trans-enoyl-CoA isomerase | Hexadecenoyl-CoA (n-C16:1CoA) ⇌ trans-Hexadec-2-enoyl-CoA | cytoplasm | 5.3.3.8 | SAP1_RS08920 or SAP1_RS22615 or SAP1_RS34750 or SAP1_RS11750 or SAP1_RS10095 or SAP1_RS14965 | -
acetyl-CoA carboxylase | Acetyl-CoA + ATP + Bicarbonate → H+ + Malonyl-CoA + Phosphate + ADP | cytoplasm | 6.4.1.2 | SAP1_RS29600 or SAP1_RS20050 or SAP1_RS34505 or SAP1_RS17330 or SAP1_RS27300 | -
Malonyl-CoA-ACP transacylase | Malonyl-CoA + acyl carrier protein ⇌ Malonyl-[acyl-carrier protein] + Coenzyme A | cytoplasm | 2.3.1.-, 2.3.1.0, 2.3.1.39 | (SAP1_RS29920 and SAP1_RS29910) or SCO0549 or SCO1267 or SCO1272 | -
beta-ketoacyl-ACP synthase | H+ + Malonyl-[acyl-carrier protein] + Acetyl-ACP → acyl carrier protein + Acetoacetyl-ACP + CO2 | cytoplasm | 2.3.1.-, 2.3.1.179, 2.3.1.180 | SAP1_RS14805 or SAP1_RS12450 or SAP1_RS29905 or SAP1_RS18985 or SAP1_RS15360 or SAP1_RS12025 or SAP1_RS14805 or SAP1_RS14810 or SAP1_RS18960 or SAP1_RS12450 or SAP1_RS29905 or SAP1_RS18985 or SAP1_RS12445 or SAP1_RS15360 or SAP1_RS12025 or SAP1_RS00960 | -
2-Methyl-butanoyl-CoA-ACP transacylase | acyl carrier protein + 2-Methylbutanoyl-CoA ⇌ Ante-isovaleryl-ACP (ante-iso-C5:0ACP) + Coenzyme A | cytoplasm | - | SAP1_RS29915 or SAP1_RS09690 or SAP1_RS12015 or SAP1_RS03555 or (SAP1_RS29910 and SAP1_RS29915 and SAP1_RS09690 and SAP1_RS12015 and SAP1_RS03555) or SCO0549 or SCO1267 or SCO1272 | -
Acetyl-CoA ACP transacylase | acyl carrier protein + Acetyl-CoA ⇌ Acetyl-ACP + Coenzyme A | cytoplasm | 2.3.1.-, 2.3.1.179, 2.3.1.180 | SAP1_RS29915 or SAP1_RS09690 or SAP1_RS12015 or SAP1_RS03555 or (SAP1_RS29910 and SAP1_RS29915 and SAP1_RS09690 and SAP1_RS12015 and SAP1_RS03555) or SCO0549 or SCO1267 or SCO1272 | -
Butyryl-CoA-ACP transacylase | acyl carrier protein + Butanoyl-CoA ⇌ Coenzyme A + Butyryl-ACP (n-C4:0ACP) | cytoplasm | - | SAP1_RS29915 or SAP1_RS09690 or SAP1_RS12015 or SAP1_RS03555 or (SAP1_RS29910 and SAP1_RS29915 and SAP1_RS09690 and SAP1_RS12015 and SAP1_RS03555) or SCO0549 or SCO1267 or SCO1272 | -
Isobutiryl-CoA-ACP transacylase | acyl carrier protein + Isobutyryl-CoA ⇌ Coenzyme A + Isobutyryl-ACP (iso-C4:0ACP) | cytoplasm | - | SAP1_RS29915 or SAP1_RS09690 or SAP1_RS12015 or SAP1_RS03555 or (SAP1_RS29910 and SAP1_RS29915 and SAP1_RS09690 and SAP1_RS12015 and SAP1_RS03555) or SCO0549 or SCO1267 or SCO1272 | -
Isovaleryl-CoA-ACP transacylase | Isovaleryl-CoA + acyl carrier protein ⇌ Isovaleryl-ACP (iso-C5:0ACP) + Coenzyme A | cytoplasm | - | SAP1_RS29915 or SAP1_RS09690 or SAP1_RS12015 or SAP1_RS03555 or (SAP1_RS29910 and SAP1_RS29915 and SAP1_RS09690 and SAP1_RS12015 and SAP1_RS03555) or SCO0549 or SCO1267 or SCO1272 | -
Propionyl-CoA-ACP transacylase | Propanoyl-CoA + acyl carrier protein ⇌ Propionyl-ACP (n-C3:0ACP) + Coenzyme A | cytoplasm | - | SAP1_RS29915 or SAP1_RS09690 or SAP1_RS12015 or SAP1_RS03555 or (SAP1_RS29910 and SAP1_RS29915 and SAP1_RS09690 and SAP1_RS12015 and SAP1_RS03555) or SCO0549 or SCO1267 or SCO1272 | -
beta-ketoacyl-ACP synthase (2) | H+ + Acetyl-CoA + Malonyl-[acyl-carrier protein] → Coenzyme A + Acetoacetyl-ACP + CO2 | cytoplasm | 2.3.1.180 | SAP1_RS29915 or SAP1_RS09690 or SAP1_RS12015 or SAP1_RS03555 or (SAP1_RS29910 and SAP1_RS29915 and SAP1_RS09690 and SAP1_RS12015 and SAP1_RS03555) or SCO0549 or SCO1267 or SCO1272 | -
Malonyl-ACP decarboxylase | H+ + Malonyl-[acyl-carrier protein] → CO2 + Acetyl-ACP | cytoplasm | 2.3.1, 4.1.1.87 | SAP1_RS14805 or SAP1_RS12450 or SAP1_RS29905 or SAP1_RS18985 or SAP1_RS15360 or SAP1_RS12025 | -
acyl-CoA dehydrogenase (butanoyl-CoA) | Butanoyl-CoA + Flavin adenine dinucleotide oxidized ⇌ Crotonoyl-CoA + Flavin adenine dinucleotide reduced | cytoplasm | 1.3.3.6, 1.3.8.1, 1.3.8.7 | SAP1_RS10125 or SAP1_RS34075 or SAP1_RS07395 or SAP1_RS34005 or SAP1_RS35640 or SAP1_RS10125 or SAP1_RS20045 or SAP1_RS04105 or SAP1_RS06840 or SAP1_RS13430 or SAP1_RS27290 or SAP1_RS07235 or SAP1_RS33720 or SAP1_RS27315 or SAP1_RS34005 or SAP1_RS36710 or SAP1_RS25995 | -
acyl-CoA dehydrogenase (octadecanoyl-CoA) | Stearoyl-CoA (n-C18:0CoA) + Flavin adenine dinucleotide oxidized ⇌ trans-Octadec-2-enoyl-CoA + Flavin adenine dinucleotide reduced | cytoplasm | - | SAP1_RS10125 or SAP1_RS34075 or SAP1_RS07395 or SAP1_RS34005 or SAP1_RS35640 or SAP1_RS10125 or SAP1_RS20045 or SAP1_RS04105 or SAP1_RS06840 or SAP1_RS13430 or SAP1_RS27290 or SAP1_RS07235 or SAP1_RS33720 or SAP1_RS27315 or SAP1_RS34005 or SAP1_RS36710 or SAP1_RS25995 | -
3-cis-2-trans-enoyl-CoA isomerase | Octadecenoyl-CoA (n-C18:1CoA) ⇌ trans-Octadec-2-enoyl-CoA | cytoplasm | 5.3.3.8 | SAP1_RS08920 or SAP1_RS22615 or SAP1_RS34750 or SAP1_RS11750 or SAP1_RS10095 or SAP1_RS14965 | -
3-hydroxyacyl-CoA dehydratase (3-hydroxyoctadecanoyl-CoA) | (S)-3-Hydroxyoctadecanoyl-CoA ⇌ H2O + trans-Octadec-2-enoyl-CoA | cytoplasm | 4.2.1.134, 4.2.1.17 | SAP1_RS08920 or SAP1_RS22615 or SAP1_RS34750 or SAP1_RS11750 or SAP1_RS10095 or SAP1_RS14965 | -
3-hydroxyacyl-CoA dehydrogenase (3-oxooctadecanoyl-CoA) | H+ + Nicotinamide adenine dinucleotide - reduced + 3-Oxooctadecanoyl-CoA ⇌ Nicotinamide adenine dinucleotide + (S)-3-Hydroxyoctadecanoyl-CoA | cytoplasm | 1.1.1.35 | SAP1_RS08920 or SAP1_RS22615 or SAP1_RS34750 or SAP1_RS11750 or SAP1_RS10095 or SAP1_RS14965 | -